# Nucleotide metabolism - Methanobacterium formicicum BRM9
KEGG pathway mfc01232
Organism: Methanobacterium formicicum BRM9 (Prokaryotes > Archaea > Methanobacteriota > Methanobacterium)
The steps and any description are KEGG's general ones. This genome's genes are matched to them by orthology.
Class: Pathway map

Pyrimidine ribonucleotide biosynthesis, UMP => UDP/UTP,CDP/CTP (module M00052, complete in this genome):
(1) UMP <=> UDP. ATP + UMP <=> ADP + UDP (R00158, EC 2.7.4.22). Catalysed by uridylate kinase: pyrH (BRM9_1893).
(2) UDP <=> UTP. ATP + UDP <=> ADP + UTP (R00156, EC 2.7.4.6). Catalysed by nucleoside-diphosphate kinase: BRM9_0602.
(3) UTP => CTP. ATP + UTP + Ammonia <=> ADP + Orthophosphate + CTP (R00571, EC 6.3.4.2). Catalysed by CTP synthase: pyrG (BRM9_1379). Alternatively: ATP + UTP + L-Glutamine + H2O <=> ADP + Orthophosphate + CTP + L-Glutamate (R00573, EC 6.3.4.2). Catalysed by CTP synthase: pyrG.
(4) CTP <=> CDP. ATP + CDP <=> ADP + CTP (R00570, EC 2.7.4.6). Catalysed by nucleoside-diphosphate kinase: BRM9_0602.

Adenine ribonucleotide biosynthesis, IMP => ADP,ATP (module M00049, complete in this genome):
(1) IMP => N6-(1,2-Dicarboxyethyl)-AMP. GTP + IMP + L-Aspartate <=> GDP + Orthophosphate + N6-(1,2-Dicarboxyethyl)-AMP (R01135, EC 6.3.4.4). Catalysed by adenylosuccinate synthase: purA (BRM9_0356).
(2) N6-(1,2-Dicarboxyethyl)-AMP => AMP. N6-(1,2-Dicarboxyethyl)-AMP <=> Fumarate + AMP (R01083, EC 4.3.2.2). Catalysed by adenylosuccinate lyase: purB (BRM9_0142).
(3) AMP <=> ADP. ATP + AMP <=> 2 ADP (R00127, EC 2.7.4.3). Catalysed by adenylate kinase: adk (BRM9_0382); adenylate kinase: BRM9_0712.
(4) ADP <=> ATP. ATP + NDP <=> ADP + Nucleoside triphosphate (R00331, EC 2.7.4.6). Catalysed by nucleoside-diphosphate kinase: BRM9_0602.

Pyrimidine deoxyribonucleotide biosynthesis, UDP => dTTP (module M00938, partly present):
(1) UDP <=> dUDP. Reaction R02018. No gene is listed for this step.
(2) dUDP <=> dUTP. ATP + dUDP <=> ADP + dUTP (R02331, EC 2.7.4.6). Catalysed by nucleoside-diphosphate kinase: BRM9_0602.
(3) dUTP => dUMP. dUTP + H2O <=> dUMP + Diphosphate (R02100, EC 3.6.1.23). Catalysed by dUTP diphosphatase: dut (BRM9_0698).
(4) dUMP => dTMP. dUMP + 5,10-Methylenetetrahydrofolate <=> Dihydrofolate + dTMP (R02101, EC 2.1.1.45). Catalysed by thymidylate synthase: thyA (BRM9_1752).
(5) dTMP => dTDP. ATP + dTMP <=> ADP + dTDP (R02094, EC 2.7.4.9). Catalysed by dTMP kinase: tmk (BRM9_0727), tmk2 (BRM9_0729).
(6) dTDP <=> dTTP. ATP + dTDP <=> ADP + dTTP (R02093, EC 2.7.4.6). Catalysed by nucleoside-diphosphate kinase: BRM9_0602.

Guanine ribonucleotide biosynthesis, IMP => GDP,GTP (module M00050, partly present):
(1) IMP => Xanthosine 5'-phosphate. IMP + NAD+ + H2O <=> Xanthosine 5'-phosphate + NADH + H+ (R01130, EC 1.1.1.205). Catalysed by IMP dehydrogenase: guaB (BRM9_1096).
(2) Xanthosine 5'-phosphate => GMP. ATP + Xanthosine 5'-phosphate + Ammonia <=> AMP + Diphosphate + GMP (R01230, EC 6.3.5.2). Catalysed by GMP synthase (glutamine-hydrolysing): guaA (BRM9_1920), guaAb (BRM9_1922). Alternatively: ATP + Xanthosine 5'-phosphate + L-Glutamine + H2O <=> AMP + Diphosphate + GMP + L-Glutamate (R01231, EC 6.3.5.2). Catalysed by GMP synthase (glutamine-hydrolysing): guaA, guaAb.
(3) GMP <=> GDP. Reaction R00332. No gene is listed for this step.
(4) GDP <=> GTP. ATP + GDP <=> ADP + GTP (R00330, EC 2.7.4.6). Catalysed by nucleoside-diphosphate kinase: BRM9_0602.

Deoxyribonucleotide biosynthesis, ADP/GDP/CDP/UDP => dATP/dGTP/dCTP/dUTP (module M00053, partly present):
(1) ADP => dADP. Reaction R02017. No gene is listed for this step.
(2) dADP <=> dATP. ATP + dADP <=> ADP + dATP (R01137, EC 2.7.4.6). Catalysed by nucleoside-diphosphate kinase: BRM9_0602.
(3) New starting compound: GDP => dGDP. Reaction R02019. No gene is listed for this step.
(4) dGDP <=> dGTP. ATP + dGDP <=> ADP + dGTP (R01857, EC 2.7.4.6). Catalysed by nucleoside-diphosphate kinase: BRM9_0602.
(5) New starting compound: CDP => dCDP. Reaction R02024. No gene is listed for this step.
(6) dCDP <=> dCTP. ATP + dCDP <=> ADP + dCTP (R02326, EC 2.7.4.6). Catalysed by nucleoside-diphosphate kinase: BRM9_0602.
(7) New starting compound: UDP <=> dUDP. Reaction R02018. No gene is listed for this step.
(8) dUDP <=> dUTP. Reaction R02331 (BRM9_0602), as in step 2 of module M00938.

Further reactions:
* IMP => Inosine. IMP + H2O <=> Inosine + Orthophosphate (R01126, EC 3.1.3.5). Catalysed by 5'/3'-nucleotidase: surE (BRM9_0019).
* AMP => Adenosine. AMP + H2O <=> Adenosine + Orthophosphate (R00183, EC 3.1.3.5). Catalysed by 5'/3'-nucleotidase: surE.
* GMP => Guanosine. GMP + H2O <=> Guanosine + Orthophosphate (R01227, EC 3.1.3.5). Catalysed by 5'/3'-nucleotidase: surE.
* Adenine <=> AMP. AMP + Diphosphate <=> Adenine + 5-Phospho-alpha-D-ribose 1-diphosphate (R00190, EC 2.4.2.7). Catalysed by adenine phosphoribosyltransferase: apt (BRM9_2271).
* Adenine => Hypoxanthine. Adenine + H2O <=> Hypoxanthine + Ammonia (R01244, EC 3.5.4.2). Catalysed by adenine deaminase: ade (BRM9_1916).
* dGMP => Deoxyguanosine. dGMP + H2O <=> Deoxyguanosine + Orthophosphate (R01968, EC 3.1.3.5). Catalysed by 5'/3'-nucleotidase: surE.
* Cytosine => Uracil. Cytosine + H2O <=> Uracil + Ammonia (R00974, EC 3.5.4.1). Catalysed by cytosine/creatinine deaminase: BRM9_0153, BRM9_1863.
* Uracil => UMP. UMP + Diphosphate <=> Uracil + 5-Phospho-alpha-D-ribose 1-diphosphate (R00966, EC 2.4.2.9). Catalysed by uracil phosphoribosyltransferase: upp (BRM9_0899).
* UMP => Uridine. UMP + H2O <=> Uridine + Orthophosphate (R00963, EC 3.1.3.5). Catalysed by 5'/3'-nucleotidase: surE.
* CMP => Cytidine. CMP + H2O <=> Cytidine + Orthophosphate (R00511, EC 3.1.3.5). Catalysed by 5'/3'-nucleotidase: surE.
* Cytidine => CMP. ATP + Cytidine <=> ADP + CMP (R00513, EC 2.7.1.213). Catalysed by nucleoside kinase: BRM9_0158.
* CMP <=> CDP. ATP + CMP <=> ADP + CDP (R00512, EC 2.7.4.25). Catalysed by CMP/dCMP kinase: cmk (BRM9_0379).
* dUMP => dUDP. ATP + dUMP <=> ADP + dUDP (R02098, EC 2.7.4.9). Catalysed by dTMP kinase: tmk, tmk2.
* dUMP => Deoxyuridine. dUMP + H2O <=> Deoxyuridine + Orthophosphate (R02102, EC 3.1.3.5). Catalysed by 5'/3'-nucleotidase: surE.
* dCMP => Deoxycytidine. dCMP + H2O <=> Deoxycytidine + Orthophosphate (R01664, EC 3.1.3.5). Catalysed by 5'/3'-nucleotidase: surE.
* dCMP <=> dCDP. ATP + dCMP <=> ADP + dCDP (R01665, EC 2.7.4.25). Catalysed by CMP/dCMP kinase: cmk.
* dCTP => dUTP. dCTP + H2O <=> dUTP + Ammonia (R02325, EC 3.5.4.13). Catalysed by dCTP deaminase: dcd (BRM9_0544).
* dTMP => Thymidine. dTMP + H2O <=> Thymidine + Orthophosphate (R01569, EC 3.1.3.5). Catalysed by 5'/3'-nucleotidase: surE.
* Inosine <=> IMP. ATP + Inosine <=> ADP + IMP (R01131, EC 2.7.1.73). Catalysed by nucleoside kinase: BRM9_0158.
* Xanthosine 5'-phosphate => Xanthosine. Xanthosine 5'-phosphate + H2O <=> Xanthosine + Orthophosphate (R02719, EC 3.1.3.5). Catalysed by 5'/3'-nucleotidase: surE.
* ATP => ADP. ATP + H2O <=> ADP + Orthophosphate (R00086, EC 3.6.1.15). Catalysed by nucleoside-triphosphatase: BRM9_1820.
* ATP => dATP. ATP + Formate <=> dATP + CO2 + H2O (R11634, EC 1.1.98.6). Catalysed by ribonucleoside-triphosphate reductase (formate): nrdD (BRM9_0145).
* GTP => dGTP. GTP + Formate <=> dGTP + CO2 + H2O (R11633, EC 1.1.98.6). Catalysed by ribonucleoside-triphosphate reductase (formate): nrdD.
* UTP => dUTP. UTP + Formate <=> dUTP + CO2 + H2O (R11635, EC 1.1.98.6). Catalysed by ribonucleoside-triphosphate reductase (formate): nrdD.
* CTP => dCTP. CTP + Formate <=> dCTP + CO2 + H2O (R11636, EC 1.1.98.6). Catalysed by ribonucleoside-triphosphate reductase (formate): nrdD.
* Guanosine <=> GMP. ATP + Guanosine <=> ADP + GMP (R01228, EC 2.7.1.73). Catalysed by nucleoside kinase: BRM9_0158.
* XTP => Xanthosine 5'-phosphate. XTP + H2O <=> Xanthosine 5'-phosphate + Diphosphate (R02720, EC 3.6.1.66). Catalysed by XTP/dITP diphosphohydrolase: BRM9_0009.
* dIDP <=> dITP. ATP + dIDP <=> ADP + dITP (R03530, EC 2.7.4.6). Catalysed by nucleoside-diphosphate kinase: BRM9_0602.
* dITP => 2'-Deoxyinosine 5'-phosphate. dITP + H2O <=> 2'-Deoxyinosine 5'-phosphate + Diphosphate (R03531, EC 3.6.1.66). Catalysed by XTP/dITP diphosphohydrolase: BRM9_0009.
* 2'-Deoxyinosine 5'-phosphate => Deoxyinosine. 2'-Deoxyinosine 5'-phosphate + H2O <=> Deoxyinosine + Orthophosphate (R12958, EC 3.1.3.5). Catalysed by 5'/3'-nucleotidase: surE.
* XTP => XDP. XTP + H2O <=> XDP + Orthophosphate (R12589, EC 3.6.1.73). Catalysed by inosine/xanthosine triphosphatase: BRM9_0468.
* ITP => IDP. ITP + H2O <=> IDP + Orthophosphate (R00719, EC 3.6.1.73). Catalysed by inosine/xanthosine triphosphatase: BRM9_0468.
* IDP <=> ITP. ATP + IDP <=> ADP + ITP (R00722, EC 2.7.4.6). Catalysed by nucleoside-diphosphate kinase: BRM9_0602.
* dAMP <=> dADP. ATP + dAMP <=> ADP + dADP (R01547, EC 2.7.4.3). Catalysed by adenylate kinase: adk; adenylate kinase: BRM9_0712.
* dAMP => Deoxyadenosine. dAMP + H2O <=> Deoxyadenosine + Orthophosphate (R02088, EC 3.1.3.5). Catalysed by 5'/3'-nucleotidase: surE.

Modules complete in this genome:
* Adenine ribonucleotide biosynthesis, IMP => ADP,ATP (M00049)
* Pyrimidine ribonucleotide biosynthesis, UMP => UDP/UTP,CDP/CTP (M00052)
